2702.473 (emmamglass/bacterialvaginosis_interactions): Phenylalanine, tyrosine and tryptophan biosynthesis
Organism: Gardnerella vaginalis
14 reactions and 13 genes.
The model file names no subsystems; reactions are grouped by the subsystem or pathway that their identifiers have in BiGG, VMH, KEGG or MetaCyc, so a group may be only a fragment of its pathway.
Gene identifiers with a prefix, such as ptp:RCA23_c30470, appear to be sequence matches in KEGG and can belong to other species.

1. Shikimate 5-Dehydrogenase (rxn27110_c), EC 1.1.1.25, 1.1.1.282
   Shikimate + NADP <-> 3-Dehydroshikimate + NADPH + H+  (cytosol)
   Genes: ptp:RCA23_c30470 or gva:HMPREF0424_0911

2. 3-DEHYDROQUINATE-DEHYDRATASE-RXN (rxn30580_c), EC 4.2.1.10
   5-Dehydroquinate <-> H2O + 3-Dehydroshikimate  (cytosol)
   Genes: gva:HMPREF0424_0381

3. L-Arogenate hydro-lyase (decarboxylating) (rxn19253_c), EC 4.2.1.51, 4.2.1.91
   Pretyrosine + H+ -> L-Phenylalanine + H2O + CO2  (cytosol)
   Genes: bbay:A4V04_08065 or gva:HMPREF0424_0482 or vow:A9237_17550

4. Dahpsyn-Rxn.N (rxn38069_c), EC 2.5.1.54, 4.1.2.15
   H2O + Phosphoenolpyruvate + D-Erythrose4-phosphate -> DAHP + Phosphate  (cytosol)
   Genes: gva:HMPREF0424_0218

5. 3-Dehydroquinate-Synthase-Rxn.D (rxn32559_c), EC 4.2.3.4
   DAHP -> Phosphate + 5-Dehydroquinate  (cytosol)
   Genes: gva:HMPREF0424_0380

6. ANPRT (rxn38274_c), EC 2.4.2.18
   Anthranilate + PRPP -> N-5-phosphoribosyl-anthranilate + PPi + H+  (cytosol)
   Genes: daa:AKL17_1428

7. N-(5-Phospho-beta-D-ribosyl)anthranilate ketol-isomerase (rxn02508_c), EC 5.3.1.24
   N-5-phosphoribosyl-anthranilate <-> 1-(2-carboxyphenylamino)-1-deoxyribulose 5-phosphate  (cytosol)

8. 1-(2-Carboxyphenylamino)-1-Deoxy-D-Ribulose-5-Phosphate Carboxy-Lyase(Cyclizing) (rxn02507_c), EC 4.1.1.48
   1-(2-carboxyphenylamino)-1-deoxyribulose 5-phosphate + H+ -> Indoleglycerol phosphate + H2O + CO2  (cytosol)

9. ATP:shikimate 3-phosphotransferase (rxn38710_c), EC 2.7.1.71
   ATP + Shikimate <-> ADP + H+ + 3-phosphoshikimate  (cytosol)
   Genes: gva:HMPREF0424_0380

10. 3-Phosphoshikimate 1-Carboxyvinyltransferase (rxn33166_c), EC 2.5.1.19
   3-phosphoshikimate + Phosphoenolpyruvate -> Phosphate + 5-O--1-Carboxyvinyl-3-phosphoshikimate  (cytosol)
   Genes: gva:HMPREF0424_0622

11. Chorismate Synthase (rxn32460_c), EC 4.2.3.5
   5-O--1-Carboxyvinyl-3-phosphoshikimate -> Phosphate + Chorismate  (cytosol)
   Genes: gva:HMPREF0424_0379

12. Chorismate Mutase (rxn33299_c), EC 5.4.99.5
   Chorismate -> Prephenate  (cytosol)
   Genes: gva:HMPREF0424_0482 or gva:HMPREF0424_0113

13. Prephenate Dehydratase (rxn33346_c), EC 4.2.1.51, 4.2.1.91
   Prephenate + H+ -> Phenylpyruvate + H2O + CO2  (cytosol)
   Genes: bbay:A4V04_08065 or gva:HMPREF0424_0482 or vow:A9237_17550

14. Prephenate Dehydrogenase (rxn33078_c), EC 1.3.1.12
   NAD + Prephenate -> NADH + CO2 + p-hydroxyphenylpyruvate  (cytosol)
   Genes: gva:HMPREF0424_0483